One subsystem of Path2Models BMID000000141778, a genome-scale metabolic model of Desulfurobacterium thermolithotrophum (strain DSM 11699 / BSA): 3 reactions and 4 genes.
The model assigns no subsystems; reactions are grouped by the KEGG pathway of their KEGG reaction, so a group may be only a fragment of its pathway. Arrows are two-way because the pipeline did not curate directions.

- H2O + NAD(+) + L-glutamate ⇌ H(+) + NADH(2-) + NH4(+) + 2-oxoglutarate in the intracellular. L-glutamate:NAD+ oxidoreductase (deaminating) (EC 1.4.1.2, 1.4.1.3, 1.4.1.4), encoded by Dester_0232 or Dester_0691 or Dester_1115.
- CoA + acetyl phosphate(2-) ⇌ acetyl-CoA(4-) + phosphate in the intracellular. acetyl-CoA:phosphate acetyltransferase (EC 2.3.1.8), no gene assigned.
- acetyl phosphate(2-) + ADP ⇌ acetate + ATP in the intracellular. ATP:acetate phosphotransferase (EC 2.7.2.1, 2.7.2.15), encoded by MetaCyc_GHGF_648_MONOMER.

Genes: Dester_0232, Dester_0691, Dester_1115, MetaCyc_GHGF_648_MONOMER

Subsystem: Taurine and hypotaurine metabolism